Cardiolipin Biosynthesis CL(18:1(9Z)/18:2(9Z,12Z)/18:0/16:0) (SMP0292252)

Organism: Mus musculus
Category: Metabolite Pathway / Metabolic

Summary
Cardiolipin (CL) is an important component of the inner mitochondrial membrane where it constitutes about 20% of the total lipid composition. It is essential for the optimal function of numerous enzymes that are involved in mitochondrial energy metabolism (Wikipedia). Cardiolipin biosynthesis occurs mainly in the mitochondria, but there also exists an alternative synthesis route for CDP-diacylglycerol that takes place in the endoplasmic reticulum. This second route may supplement this pathway. All membrane-localized enzymes are coloured dark green in the image. First, dihydroxyacetone phosphate (or glycerone phosphate) from glycolysis is used by the cytosolic enzyme glycerol-3-phosphate dehydrogenase [NAD(+)] to synthesize sn-glycerol 3-phosphate. Second, the mitochondrial outer membrane enzyme glycerol-3-phosphate acyltransferase esterifies an acyl-group to the sn-1 position of sn-glycerol 3-phosphate to form 1-acyl-sn-glycerol 3-phosphate (lysophosphatidic acid or LPA). Third, the enzyme 1-acyl-sn-glycerol-3-phosphate acyltransferase converts LPA into phosphatidic acid (PA or 1,2-diacyl-sn-glycerol 3-phosphate) by esterifying an acyl-group to the sn-2 position of the glycerol backbone. PA is then transferred to the inner mitochondrial membrane to continue cardiolipin synthesis. Fourth, magnesium-dependent phosphatidate cytidylyltransferase catalyzes the conversion of PA into CDP-diacylglycerol. Fifth, CDP-diacylglycerol--glycerol-3-phosphate 3-phosphatidyltransferase synthesizes phosphatidylglycerophosphate (PGP). Sixth, phosphatidylglycerophosphatase and protein-tyrosine phosphatase dephosphorylates PGP to form phosphatidylglycerol (PG). Last, cardiolipin synthase catalyzes the synthesis of cardiolipin by transferring a phosphatidyl group from a second CDP-diacylglycerol to PG. It requires a divalent metal cation cofactor.

Reactions among these elements
1. Dihydroxyacetone phosphate + NADH => Glycerol 3-phosphate + NAD; catalyst: Glycerol-3-phosphate dehydrogenase [NAD(+)], cytoplasmic (Gpd1)
2. Oleoyl-CoA + Glycerol 3-phosphate => Coenzyme A + LysoPA(18:1(9Z)/0:0); catalyst: Glycerol-3-phosphate acyltransferase (Gpam), glycerol-3-phosphate acyltransferase
3. LysoPA(18:1(9Z)/0:0) + Linoleoyl-CoA => PA(18:1(9Z)/18:2(9Z,12Z)) + Coenzyme A; catalyst: 1-Acyl-sn-glycerol-3-phosphate acyltransferase epsilon (Agpat5)
4. Cytidine triphosphate + PA(18:1(9Z)/18:2(9Z,12Z)) => Pyrophosphate + CDP-DG(18:1(9Z)/18:2(9Z,12Z)); catalyst: Phosphatidate cytidylyltransferase 2 (Cds2)
5. CDP-DG(18:1(9Z)/18:2(9Z,12Z)) + Glycerol 3-phosphate => PGP(18:1(9Z)/18:2(9Z,12Z)) + Cytidine monophosphate; catalyst: CDP-diacylglycerol--glycerol-3-phosphate 3-phosphatidyltransferase, mitochondrial (Pgs1)

Proteins
Glycerol-3-phosphate dehydrogenase [NAD(+)], cytoplasmic (Gpd1, P13707); Glycerol-3-phosphate dehydrogenase [NAD(+)], cytoplasmic (Gpd1, Q5DTS5); 1-Acyl-sn-glycerol-3-phosphate acyltransferase epsilon (Agpat5, Q9D1E8); 1-acyl-sn-glycerol-3-phosphate acyltransferase epsilon (Agpat5, Q8CGN6); Phosphatidate cytidylyltransferase 2 (Cds2, Q99L43); Phosphatidate cytidylyltransferase 2 (Cds2, Q6NSU1); CDP-diacylglycerol--glycerol-3-phosphate 3-phosphatidyltransferase, mitochondrial (Pgs1, Q8BHF7); CDP-diacylglycerol--glycerol-3-phosphate 3-phosphatidyltransferase, mitochondrial (Pgs1, Q8R4R7); Phosphatidylglycerophosphatase and protein-tyrosine phosphatase 1 (Ptpmt1, Q66GT5); Phosphatidylglycerophosphatase and protein-tyrosine phosphatase 1 (Ptpmt1, Q9D622); Glycerol-3-phosphate acyltransferase; Cardiolipin synthase

Genes in the diagram
Gpam, Crls1

Metabolites
CDP-DG(18:0/16:0); CDP-DG(18:1(9Z)/18:2(9Z,12Z)); Coenzyme A; Cytidine monophosphate; Cytidine triphosphate; Dihydroxyacetone phosphate; Glycerol 3-phosphate; Hydrogen Ion; Linoleoyl-CoA; LysoPA(18:1(9Z)/0:0); NAD; NADH; Oleoyl-CoA; PA(18:1(9Z)/18:2(9Z,12Z)); PG(16:0/16:0); PGP(18:1(9Z)/18:2(9Z,12Z)); Phosphate; Pyrophosphate; Water

References
PMID 3027100, PMID 3755721, PMID 3015943, PMID 1721057, PMID 16682971, PMID 16141072